Pathway: Fatty acid metabolism - Penaeus vannamei (Pacific white shrimp)
KEGG pathway pvm01212
Organism: Penaeus vannamei (Pacific white shrimp) (Eukaryotes > Animals > other Arthropods > Crustaceans)
Genes are placed on KEGG's reference pathway by orthology. The organism may not use every step.
Class: Pathway map

Fatty acid biosynthesis, elongation (module M00083, complete in this genome):
1. Acetyl-[acyl-carrier protein] + Malonyl-[acyl-carrier protein] => Acetoacetyl-[acp]. Acetyl-[acyl-carrier protein] + Malonyl-[acyl-carrier protein] <=> Acetoacetyl-[acp] + CO2 + Acyl-carrier protein (R04355, EC 2.3.1.179, 2.3.1.85). Catalysed by fatty acid synthase, animal type: 113815940; 3-oxoacyl-[acyl-carrier-protein] synthase II: 113807128.
2. Acetoacetyl-[acp] => (3R)-3-Hydroxybutanoyl-[acyl-carrier protein]. (3R)-3-Hydroxybutanoyl-[acyl-carrier protein] + NADP+ <=> Acetoacetyl-[acp] + NADPH + H+ (R04533, EC 2.3.1.85). Catalysed by fatty acid synthase, animal type: 113815940.
3. (3R)-3-Hydroxybutanoyl-[acyl-carrier protein] => But-2-enoyl-[acyl-carrier protein]. (3R)-3-Hydroxybutanoyl-[acyl-carrier protein] <=> But-2-enoyl-[acyl-carrier protein] + H2O (R04428, EC 2.3.1.85). Catalysed by fatty acid synthase, animal type: 113815940.
4. But-2-enoyl-[acyl-carrier protein] => Butyryl-[acp]. Butyryl-[acp] + NADP+ <=> But-2-enoyl-[acyl-carrier protein] + NADPH + H+ (R04430, EC 2.3.1.85, 1.3.1.-). Catalysed by fatty acid synthase, animal type: 113815940; mitochondrial enoyl-[acyl-carrier protein] reductase / trans-2-enoyl-CoA reductase: 113820483.
5. Butyryl-[acp] + Malonyl-[acyl-carrier protein] => 3-Oxohexanoyl-[acp]. Butyryl-[acp] + Malonyl-[acyl-carrier protein] <=> 3-Oxohexanoyl-[acp] + CO2 + Acyl-carrier protein (R04952, EC 2.3.1.179, 2.3.1.85). Catalysed by fatty acid synthase, animal type: 113815940; 3-oxoacyl-[acyl-carrier-protein] synthase II: 113807128.
6. 3-Oxohexanoyl-[acp] => (3R)-3-Hydroxyhexanoyl-[acyl-carrier protein]. (3R)-3-Hydroxyhexanoyl-[acyl-carrier protein] + NADP+ <=> 3-Oxohexanoyl-[acp] + NADPH + H+ (R04953, EC 2.3.1.85). Catalysed by fatty acid synthase, animal type: 113815940.
7. (3R)-3-Hydroxyhexanoyl-[acyl-carrier protein] => trans-Hex-2-enoyl-[acp]. (3R)-3-Hydroxyhexanoyl-[acyl-carrier protein] <=> trans-Hex-2-enoyl-[acp] + H2O (R04954, EC 2.3.1.85). Catalysed by fatty acid synthase, animal type: 113815940.
8. trans-Hex-2-enoyl-[acp] => Hexanoyl-[acp]. Hexanoyl-[acp] + NADP+ <=> trans-Hex-2-enoyl-[acp] + NADPH + H+ (R04956, EC 2.3.1.85, 1.3.1.-). Catalysed by fatty acid synthase, animal type: 113815940; mitochondrial enoyl-[acyl-carrier protein] reductase / trans-2-enoyl-CoA reductase: 113820483.
9. Hexanoyl-[acp] + Malonyl-[acyl-carrier protein] => 3-Oxooctanoyl-[acp]. Hexanoyl-[acp] + Malonyl-[acyl-carrier protein] <=> 3-Oxooctanoyl-[acp] + CO2 + Acyl-carrier protein (R04957, EC 2.3.1.179, 2.3.1.85). Catalysed by fatty acid synthase, animal type: 113815940; 3-oxoacyl-[acyl-carrier-protein] synthase II: 113807128.
10. 3-Oxooctanoyl-[acp] => (3R)-3-Hydroxyoctanoyl-[acyl-carrier protein]. (3R)-3-Hydroxyoctanoyl-[acyl-carrier protein] + NADP+ <=> 3-Oxooctanoyl-[acp] + NADPH + H+ (R04536, EC 2.3.1.85). Catalysed by fatty acid synthase, animal type: 113815940.
11. (3R)-3-Hydroxyoctanoyl-[acyl-carrier protein] => trans-Oct-2-enoyl-[acp]. (3R)-3-Hydroxyoctanoyl-[acyl-carrier protein] <=> trans-Oct-2-enoyl-[acp] + H2O (R04537, EC 2.3.1.85). Catalysed by fatty acid synthase, animal type: 113815940.
12. trans-Oct-2-enoyl-[acp] => Octanoyl-[acp]. Octanoyl-[acp] + NADP+ <=> trans-Oct-2-enoyl-[acp] + NADPH + H+ (R04959, EC 2.3.1.85, 1.3.1.-). Catalysed by fatty acid synthase, animal type: 113815940; mitochondrial enoyl-[acyl-carrier protein] reductase / trans-2-enoyl-CoA reductase: 113820483.
13. Octanoyl-[acp] + Malonyl-[acyl-carrier protein] => 3-Oxodecanoyl-[acp]. Octanoyl-[acp] + Malonyl-[acyl-carrier protein] <=> 3-Oxodecanoyl-[acp] + CO2 + Acyl-carrier protein (R04960, EC 2.3.1.179, 2.3.1.85). Catalysed by fatty acid synthase, animal type: 113815940; 3-oxoacyl-[acyl-carrier-protein] synthase II: 113807128.
14. 3-Oxodecanoyl-[acp] => (3R)-3-Hydroxydecanoyl-[acyl-carrier protein]. (3R)-3-Hydroxydecanoyl-[acyl-carrier protein] + NADP+ <=> 3-Oxodecanoyl-[acp] + NADPH (R04534, EC 2.3.1.85). Catalysed by fatty acid synthase, animal type: 113815940.
15. (3R)-3-Hydroxydecanoyl-[acyl-carrier protein] => trans-Dec-2-enoyl-[acp]. (3R)-3-Hydroxydecanoyl-[acyl-carrier protein] <=> trans-Dec-2-enoyl-[acp] + H2O (R04535, EC 2.3.1.85). Catalysed by fatty acid synthase, animal type: 113815940.
16. trans-Dec-2-enoyl-[acp] => Decanoyl-[acp]. Decanoyl-[acp] + NADP+ <=> trans-Dec-2-enoyl-[acp] + NADPH + H+ (R04962, EC 2.3.1.85, 1.3.1.-). Catalysed by fatty acid synthase, animal type: 113815940; mitochondrial enoyl-[acyl-carrier protein] reductase / trans-2-enoyl-CoA reductase: 113820483.
17. Decanoyl-[acp] + Malonyl-[acyl-carrier protein] => 3-Oxododecanoyl-[acp]. Decanoyl-[acp] + Malonyl-[acyl-carrier protein] <=> 3-Oxododecanoyl-[acp] + CO2 + Acyl-carrier protein (R04963, EC 2.3.1.179, 2.3.1.85). Catalysed by fatty acid synthase, animal type: 113815940; 3-oxoacyl-[acyl-carrier-protein] synthase II: 113807128.
18. 3-Oxododecanoyl-[acp] => (3R)-3-Hydroxydodecanoyl-[acyl-carrier protein]. (3R)-3-Hydroxydodecanoyl-[acyl-carrier protein] + NADP+ <=> 3-Oxododecanoyl-[acp] + NADPH + H+ (R04964, EC 2.3.1.85). Catalysed by fatty acid synthase, animal type: 113815940.
19. (3R)-3-Hydroxydodecanoyl-[acyl-carrier protein] => trans-Dodec-2-enoyl-[acp]. (3R)-3-Hydroxydodecanoyl-[acyl-carrier protein] <=> trans-Dodec-2-enoyl-[acp] + H2O (R04965, EC 2.3.1.85). Catalysed by fatty acid synthase, animal type: 113815940.
20. trans-Dodec-2-enoyl-[acp] => Dodecanoyl-[acyl-carrier protein]. Dodecanoyl-[acyl-carrier protein] + NADP+ <=> trans-Dodec-2-enoyl-[acp] + NADPH + H+ (R04725, EC 2.3.1.85, 1.3.1.-). Catalysed by fatty acid synthase, animal type: 113815940; mitochondrial enoyl-[acyl-carrier protein] reductase / trans-2-enoyl-CoA reductase: 113820483.
21. Dodecanoyl-[acyl-carrier protein] + Malonyl-[acyl-carrier protein] => 3-Oxotetradecanoyl-[acp]. Dodecanoyl-[acyl-carrier protein] + Malonyl-[acyl-carrier protein] <=> 3-Oxotetradecanoyl-[acp] + CO2 + Acyl-carrier protein (R04726, EC 2.3.1.179, 2.3.1.85). Catalysed by fatty acid synthase, animal type: 113815940; 3-oxoacyl-[acyl-carrier-protein] synthase II: 113807128.
22. 3-Oxotetradecanoyl-[acp] => (3R)-3-Hydroxytetradecanoyl-[acyl-carrier protein]. (3R)-3-Hydroxytetradecanoyl-[acyl-carrier protein] + NADP+ <=> 3-Oxotetradecanoyl-[acp] + NADPH + H+ (R04566, EC 2.3.1.85). Catalysed by fatty acid synthase, animal type: 113815940.
23. (3R)-3-Hydroxytetradecanoyl-[acyl-carrier protein] => trans-Tetradec-2-enoyl-[acp]. (3R)-3-Hydroxytetradecanoyl-[acyl-carrier protein] <=> trans-Tetradec-2-enoyl-[acp] + H2O (R04568, EC 2.3.1.85). Catalysed by fatty acid synthase, animal type: 113815940.
24. trans-Tetradec-2-enoyl-[acp] => Tetradecanoyl-[acp]. Tetradecanoyl-[acp] + NADP+ <=> trans-Tetradec-2-enoyl-[acp] + NADPH + H+ (R04967, EC 2.3.1.85, 1.3.1.-). Catalysed by fatty acid synthase, animal type: 113815940; mitochondrial enoyl-[acyl-carrier protein] reductase / trans-2-enoyl-CoA reductase: 113820483.
25. Tetradecanoyl-[acp] + Malonyl-[acyl-carrier protein] => 3-Oxohexadecanoyl-[acp]. Tetradecanoyl-[acp] + Malonyl-[acyl-carrier protein] <=> 3-Oxohexadecanoyl-[acp] + CO2 + Acyl-carrier protein (R04968, EC 2.3.1.179, 2.3.1.85). Catalysed by fatty acid synthase, animal type: 113815940; 3-oxoacyl-[acyl-carrier-protein] synthase II: 113807128.
26. 3-Oxohexadecanoyl-[acp] => (3R)-3-Hydroxypalmitoyl-[acyl-carrier protein]. (3R)-3-Hydroxypalmitoyl-[acyl-carrier protein] + NADP+ <=> 3-Oxohexadecanoyl-[acp] + NADPH + H+ (R04543, EC 2.3.1.85). Catalysed by fatty acid synthase, animal type: 113815940.
27. (3R)-3-Hydroxypalmitoyl-[acyl-carrier protein] => trans-Hexadec-2-enoyl-[acp]. (3R)-3-Hydroxypalmitoyl-[acyl-carrier protein] <=> trans-Hexadec-2-enoyl-[acp] + H2O (R04544, EC 2.3.1.85). Catalysed by fatty acid synthase, animal type: 113815940.
28. trans-Hexadec-2-enoyl-[acp] => Hexadecanoyl-[acp]. Hexadecanoyl-[acp] + NADP+ <=> trans-Hexadec-2-enoyl-[acp] + NADPH + H+ (R04970, EC 2.3.1.85, 1.3.1.-). Catalysed by fatty acid synthase, animal type: 113815940; mitochondrial enoyl-[acyl-carrier protein] reductase / trans-2-enoyl-CoA reductase: 113820483.

beta-Oxidation, peroxisome, VLCFA (module M00861, complete in this genome):
1. (6Z,9Z,12Z,15Z,18Z,21Z)-Tetracosahexaenoyl-CoA => (2E,6Z,9Z,12Z,15Z,18Z,21Z)-Tetracosaheptaenoyl-CoA. (6Z,9Z,12Z,15Z,18Z,21Z)-Tetracosahexaenoyl-CoA + Oxygen <=> (2E,6Z,9Z,12Z,15Z,18Z,21Z)-Tetracosaheptaenoyl-CoA + Hydrogen peroxide (R07934, EC 1.3.3.6). Catalysed by acyl-CoA oxidase: 113818451, 113818504, 113821460, 113829127, ACOX1 (113830051).
2. (2E,6Z,9Z,12Z,15Z,18Z,21Z)-Tetracosaheptaenoyl-CoA => (3R,6Z,9Z,12Z,15Z,18Z,21Z)-3-Hydroxytetracosahexaenoyl-CoA. (3R,6Z,9Z,12Z,15Z,18Z,21Z)-3-Hydroxytetracosahexaenoyl-CoA <=> (2E,6Z,9Z,12Z,15Z,18Z,21Z)-Tetracosaheptaenoyl-CoA + H2O (R07935, EC 4.2.1.119). Catalysed by (3R)-3-hydroxyacyl-CoA dehydrogenase / 3a,7a,12a-trihydroxy-5b-cholest-24-enoyl-CoA hydratase / enoyl-CoA hydratase 2: Mfe2 (113818099).
3. (3R,6Z,9Z,12Z,15Z,18Z,21Z)-3-Hydroxytetracosahexaenoyl-CoA => (6Z,9Z,12Z,15Z,18Z,21Z)-3-Oxotetracosahexaenoyl-CoA. (3R,6Z,9Z,12Z,15Z,18Z,21Z)-3-Hydroxytetracosahexaenoyl-CoA + NAD+ <=> (6Z,9Z,12Z,15Z,18Z,21Z)-3-Oxotetracosahexaenoyl-CoA + NADH + H+ (R07936, EC 1.1.1.-). Catalysed by (3R)-3-hydroxyacyl-CoA dehydrogenase / 3a,7a,12a-trihydroxy-5b-cholest-24-enoyl-CoA hydratase / enoyl-CoA hydratase 2: Mfe2.
4. (6Z,9Z,12Z,15Z,18Z,21Z)-3-Oxotetracosahexaenoyl-CoA => (4Z,7Z,10Z,13Z,16Z,19Z)-Docosahexaenoyl-CoA. (4Z,7Z,10Z,13Z,16Z,19Z)-Docosahexaenoyl-CoA + Acetyl-CoA <=> CoA + (6Z,9Z,12Z,15Z,18Z,21Z)-3-Oxotetracosahexaenoyl-CoA (R07937, EC 2.3.1.176). Catalysed by sterol carrier protein 2: 113823286, 113823288.
5. New starting compound: (6Z,9Z,12Z,15Z,18Z)-Tetracosapentaenoyl-CoA => (2E,6Z,9Z,12Z,15Z,18Z)-Tetracosahexaenoyl-CoA. (6Z,9Z,12Z,15Z,18Z)-Tetracosapentaenoyl-CoA + Oxygen <=> (2E,6Z,9Z,12Z,15Z,18Z)-Tetracosahexaenoyl-CoA + Hydrogen peroxide (R07950, EC 1.3.3.6). Catalysed by acyl-CoA oxidase: 113818451, 113818504, 113821460, 113829127, ACOX1.
6. (2E,6Z,9Z,12Z,15Z,18Z)-Tetracosahexaenoyl-CoA => (3R,6Z,9Z,12Z,15Z,18Z)-3-Hydroxytetracosapentaenoyl-CoA. (3R,6Z,9Z,12Z,15Z,18Z)-3-Hydroxytetracosapentaenoyl-CoA <=> (2E,6Z,9Z,12Z,15Z,18Z)-Tetracosahexaenoyl-CoA + H2O (R07951, EC 4.2.1.119). Catalysed by (3R)-3-hydroxyacyl-CoA dehydrogenase / 3a,7a,12a-trihydroxy-5b-cholest-24-enoyl-CoA hydratase / enoyl-CoA hydratase 2: Mfe2.
7. (3R,6Z,9Z,12Z,15Z,18Z)-3-Hydroxytetracosapentaenoyl-CoA => (6Z,9Z,12Z,15Z,18Z)-3-Oxotetracosapentaenoyl-CoA. (3R,6Z,9Z,12Z,15Z,18Z)-3-Hydroxytetracosapentaenoyl-CoA + NAD+ <=> (6Z,9Z,12Z,15Z,18Z)-3-Oxotetracosapentaenoyl-CoA + NADH + H+ (R07952, EC 1.1.1.-). Catalysed by (3R)-3-hydroxyacyl-CoA dehydrogenase / 3a,7a,12a-trihydroxy-5b-cholest-24-enoyl-CoA hydratase / enoyl-CoA hydratase 2: Mfe2.
8. (6Z,9Z,12Z,15Z,18Z)-3-Oxotetracosapentaenoyl-CoA => (4Z,7Z,10Z,13Z,16Z)-Docosapentaenoyl-CoA. (4Z,7Z,10Z,13Z,16Z)-Docosapentaenoyl-CoA + Acetyl-CoA <=> CoA + (6Z,9Z,12Z,15Z,18Z)-3-Oxotetracosapentaenoyl-CoA (R07953, EC 2.3.1.176). Catalysed by sterol carrier protein 2: 113823286, 113823288.

Fatty acid biosynthesis, initiation (module M00082, complete in this genome):
1. Acetyl-CoA => Malonyl-CoA. ATP + Acetyl-CoA + HCO3- <=> ADP + Orthophosphate + Malonyl-CoA (R00742, EC 6.4.1.2). Catalysed by acetyl-CoA carboxylase / biotin carboxylase 1: ACC (113808717).
2. Malonyl-CoA => Malonyl-[acyl-carrier protein]. Malonyl-CoA + Acyl-carrier protein <=> CoA + Malonyl-[acyl-carrier protein] (R01626, EC 2.3.1.39, 2.3.1.85). Catalysed by [acyl-carrier-protein] S-malonyltransferase: beg (113805953); fatty acid synthase, animal type: 113815940.
3. From the substrate of step 1: Acetyl-CoA => Acetyl-[acyl-carrier protein]. Acetyl-CoA + Acyl-carrier protein <=> CoA + Acetyl-[acyl-carrier protein] (R01624, EC 2.3.1.85). Catalysed by fatty acid synthase, animal type: 113815940.
4. Acetyl-[acyl-carrier protein] + Malonyl-[acyl-carrier protein] => Acetoacetyl-[acp]. Reaction R04355 (113815940, 113807128), as in step 1 of module M00083.

beta-Oxidation (module M00087, partly present):
1. Palmitoyl-CoA => trans-Hexadec-2-enoyl-CoA. Palmitoyl-CoA + FAD <=> trans-Hexadec-2-enoyl-CoA + FADH2 (R01279, EC 1.3.3.6, 1.3.8.7, 1.3.8.8, 1.3.8.9). Catalysed by acyl-CoA oxidase: 113818451, 113818504, 113821460, 113829127, ACOX1; acyl-CoA dehydrogenase: 113802667, 138866702, 138866703; long-chain-acyl-CoA dehydrogenase: 113806064; very long chain acyl-CoA dehydrogenase: Acadvl (113813193).
2. trans-Hexadec-2-enoyl-CoA <=> (S)-3-Hydroxyhexadecanoyl-CoA. (S)-3-Hydroxyhexadecanoyl-CoA <=> trans-Hexadec-2-enoyl-CoA + H2O (R04738, EC 4.2.1.17). Catalysed by enoyl-CoA hydratase: Echs1 (113811244); enoyl-CoA hydratase / long-chain 3-hydroxyacyl-CoA dehydrogenase: Mtpalpha (113805029).
3. (S)-3-Hydroxyhexadecanoyl-CoA <=> 3-Oxopalmitoyl-CoA. (S)-3-Hydroxyhexadecanoyl-CoA + NAD+ <=> 3-Oxopalmitoyl-CoA + NADH + H+ (R04737, EC 1.1.1.211, 1.1.1.35). Catalysed by 3-hydroxyacyl-CoA dehydrogenase: 113810046; enoyl-CoA hydratase / long-chain 3-hydroxyacyl-CoA dehydrogenase: Mtpalpha.
4. 3-Oxopalmitoyl-CoA <=> Tetradecanoyl-CoA + Acetyl-CoA. Reaction R03991. No gene is listed for this step.
5. Tetradecanoyl-CoA => trans-Tetradec-2-enoyl-CoA. Tetradecanoyl-CoA + FAD <=> trans-Tetradec-2-enoyl-CoA + FADH2 (R03990, EC 1.3.3.6, 1.3.8.7, 1.3.8.8, 1.3.8.9). Catalysed by acyl-CoA oxidase: 113818451, 113818504, 113821460, 113829127, ACOX1; acyl-CoA dehydrogenase: 113802667, 138866702, 138866703; long-chain-acyl-CoA dehydrogenase: 113806064; very long chain acyl-CoA dehydrogenase: Acadvl.
6. trans-Tetradec-2-enoyl-CoA <=> (S)-3-Hydroxytetradecanoyl-CoA. (S)-3-Hydroxytetradecanoyl-CoA <=> trans-Tetradec-2-enoyl-CoA + H2O (R04740, EC 4.2.1.17). Catalysed by enoyl-CoA hydratase: Echs1; enoyl-CoA hydratase / long-chain 3-hydroxyacyl-CoA dehydrogenase: Mtpalpha.
7. (S)-3-Hydroxytetradecanoyl-CoA <=> 3-Oxotetradecanoyl-CoA. (S)-3-Hydroxytetradecanoyl-CoA + NAD+ <=> 3-Oxotetradecanoyl-CoA + NADH (R04739, EC 1.1.1.211, 1.1.1.35). Catalysed by 3-hydroxyacyl-CoA dehydrogenase: 113810046; enoyl-CoA hydratase / long-chain 3-hydroxyacyl-CoA dehydrogenase: Mtpalpha.
8. 3-Oxotetradecanoyl-CoA <=> Lauroyl-CoA + Acetyl-CoA. Reaction R03858. No gene is listed for this step.
9. Lauroyl-CoA => 2-trans-Dodecenoyl-CoA. Lauroyl-CoA + FAD <=> 2-trans-Dodecenoyl-CoA + FADH2 (R03857, EC 1.3.3.6, 1.3.8.7, 1.3.8.8). Catalysed by acyl-CoA oxidase: 113818451, 113818504, 113821460, 113829127, ACOX1; acyl-CoA dehydrogenase: 113802667, 138866702, 138866703; long-chain-acyl-CoA dehydrogenase: 113806064.
10. 2-trans-Dodecenoyl-CoA <=> (S)-3-Hydroxydodecanoyl-CoA. (S)-3-Hydroxydodecanoyl-CoA <=> 2-trans-Dodecenoyl-CoA + H2O (R04170, EC 4.2.1.17). Catalysed by enoyl-CoA hydratase: Echs1; enoyl-CoA hydratase / long-chain 3-hydroxyacyl-CoA dehydrogenase: Mtpalpha.
11. (S)-3-Hydroxydodecanoyl-CoA <=> 3-Oxododecanoyl-CoA. (S)-3-Hydroxydodecanoyl-CoA + NAD+ <=> 3-Oxododecanoyl-CoA + NADH + H+ (R04741, EC 1.1.1.211, 1.1.1.35). Catalysed by 3-hydroxyacyl-CoA dehydrogenase: 113810046; enoyl-CoA hydratase / long-chain 3-hydroxyacyl-CoA dehydrogenase: Mtpalpha.
12. 3-Oxododecanoyl-CoA <=> Decanoyl-CoA + Acetyl-CoA. Reaction R04742. No gene is listed for this step.
13. Decanoyl-CoA => trans-Dec-2-enoyl-CoA. Decanoyl-CoA + FAD <=> trans-Dec-2-enoyl-CoA + FADH2 (R04754, EC 1.3.3.6, 1.3.8.7, 1.3.8.8). Catalysed by acyl-CoA oxidase: 113818451, 113818504, 113821460, 113829127, ACOX1; acyl-CoA dehydrogenase: 113802667, 138866702, 138866703; long-chain-acyl-CoA dehydrogenase: 113806064.
14. trans-Dec-2-enoyl-CoA <=> (S)-Hydroxydecanoyl-CoA. (S)-Hydroxydecanoyl-CoA <=> trans-Dec-2-enoyl-CoA + H2O (R04744, EC 4.2.1.17). Catalysed by enoyl-CoA hydratase: Echs1; enoyl-CoA hydratase / long-chain 3-hydroxyacyl-CoA dehydrogenase: Mtpalpha.
15. (S)-Hydroxydecanoyl-CoA <=> 3-Oxodecanoyl-CoA. (S)-Hydroxydecanoyl-CoA + NAD+ <=> 3-Oxodecanoyl-CoA + NADH + H+ (R04743, EC 1.1.1.211, 1.1.1.35). Catalysed by 3-hydroxyacyl-CoA dehydrogenase: 113810046; enoyl-CoA hydratase / long-chain 3-hydroxyacyl-CoA dehydrogenase: Mtpalpha.
16. 3-Oxodecanoyl-CoA <=> Octanoyl-CoA + Acetyl-CoA. Reaction R03778. No gene is listed for this step.
17. Octanoyl-CoA => trans-Oct-2-enoyl-CoA. Octanoyl-CoA + FAD <=> trans-Oct-2-enoyl-CoA + FADH2 (R03777, EC 1.3.3.6, 1.3.8.7, 1.3.8.8). Catalysed by acyl-CoA oxidase: 113818451, 113818504, 113821460, 113829127, ACOX1; acyl-CoA dehydrogenase: 113802667, 138866702, 138866703; long-chain-acyl-CoA dehydrogenase: 113806064.
18. trans-Oct-2-enoyl-CoA <=> (S)-3-Hydroxyoctanoyl-CoA. (S)-3-Hydroxyoctanoyl-CoA <=> trans-Oct-2-enoyl-CoA + H2O (R04746, EC 4.2.1.17). Catalysed by enoyl-CoA hydratase: Echs1; enoyl-CoA hydratase / long-chain 3-hydroxyacyl-CoA dehydrogenase: Mtpalpha.
19. (S)-3-Hydroxyoctanoyl-CoA <=> 3-Oxooctanoyl-CoA. (S)-3-Hydroxyoctanoyl-CoA + NAD+ <=> 3-Oxooctanoyl-CoA + NADH + H+ (R04745, EC 1.1.1.211, 1.1.1.35). Catalysed by 3-hydroxyacyl-CoA dehydrogenase: 113810046; enoyl-CoA hydratase / long-chain 3-hydroxyacyl-CoA dehydrogenase: Mtpalpha.
20. 3-Oxooctanoyl-CoA <=> Hexanoyl-CoA + Acetyl-CoA. Reaction R04747. No gene is listed for this step.
21. Hexanoyl-CoA => trans-Hex-2-enoyl-CoA. Hexanoyl-CoA + FAD <=> trans-Hex-2-enoyl-CoA + FADH2 (R04751, EC 1.3.3.6, 1.3.8.1, 1.3.8.5, 1.3.8.7, 1.3.8.8). Catalysed by acyl-CoA oxidase: 113818451, 113818504, 113821460, 113829127, ACOX1; butyryl-CoA dehydrogenase: Arc42 (113829792); acyl-CoA dehydrogenase: 113802667, 138866702, 138866703; long-chain-acyl-CoA dehydrogenase: 113806064; short-chain 2-methylacyl-CoA dehydrogenase: 113821404.
22. trans-Hex-2-enoyl-CoA <=> (S)-Hydroxyhexanoyl-CoA. (S)-Hydroxyhexanoyl-CoA <=> trans-Hex-2-enoyl-CoA + H2O (R04749, EC 4.2.1.17). Catalysed by enoyl-CoA hydratase: Echs1; enoyl-CoA hydratase / long-chain 3-hydroxyacyl-CoA dehydrogenase: Mtpalpha.
23. (S)-Hydroxyhexanoyl-CoA <=> 3-Oxohexanoyl-CoA. (S)-Hydroxyhexanoyl-CoA + NAD+ <=> 3-Oxohexanoyl-CoA + NADH + H+ (R04748, EC 1.1.1.211, 1.1.1.35). Catalysed by 3-hydroxyacyl-CoA dehydrogenase: 113810046; enoyl-CoA hydratase / long-chain 3-hydroxyacyl-CoA dehydrogenase: Mtpalpha.
24. 3-Oxohexanoyl-CoA <=> Butanoyl-CoA + Acetyl-CoA. Acetyl-CoA + Butanoyl-CoA <=> CoA + 3-Oxohexanoyl-CoA (R01177, EC 2.3.1.9). Catalysed by acetyl-CoA C-acetyltransferase: Acat2 (113809375), Acat1 (113826365).
25. Butanoyl-CoA <=> Crotonoyl-CoA. Butanoyl-CoA + FAD <=> FADH2 + Crotonoyl-CoA (R01175, EC 1.3.3.6, 1.3.8.1, 1.3.8.7). Catalysed by acyl-CoA oxidase: 113818451, 113818504, 113821460, 113829127, ACOX1; butyryl-CoA dehydrogenase: Arc42; acyl-CoA dehydrogenase: 113802667, 138866702, 138866703; short-chain 2-methylacyl-CoA dehydrogenase: 113821404.
26. Crotonoyl-CoA <=> (S)-3-Hydroxybutanoyl-CoA. (S)-3-Hydroxybutanoyl-CoA <=> Crotonoyl-CoA + H2O (R03026, EC 4.2.1.17). Catalysed by enoyl-CoA hydratase: Echs1; enoyl-CoA hydratase / long-chain 3-hydroxyacyl-CoA dehydrogenase: Mtpalpha.
27. (S)-3-Hydroxybutanoyl-CoA <=> Acetoacetyl-CoA. (S)-3-Hydroxybutanoyl-CoA + NAD+ <=> Acetoacetyl-CoA + NADH + H+ (R01975, EC 1.1.1.35). Catalysed by 3-hydroxyacyl-CoA dehydrogenase: 113810046.
28. Acetoacetyl-CoA <=> Acetyl-CoA. 2 Acetyl-CoA <=> CoA + Acetoacetyl-CoA (R00238, EC 2.3.1.9). Catalysed by acetyl-CoA C-acetyltransferase: Acat2, Acat1.

Fatty acid elongation in mitochondria (module M00085, partly present):
1. Acyl-CoA + Acetyl-CoA => 3-Oxoacyl-CoA. Reaction R00391. No gene is listed for this step.
2. 3-Oxoacyl-CoA => (3S)-3-Hydroxyacyl-CoA. (3S)-3-Hydroxyacyl-CoA + NAD+ <=> 3-Oxoacyl-CoA + NADH + H+ (R01778, EC 1.1.1.211, 1.1.1.35). Catalysed by 3-hydroxyacyl-CoA dehydrogenase: 113810046; enoyl-CoA hydratase / long-chain 3-hydroxyacyl-CoA dehydrogenase: Mtpalpha.
3. (3S)-3-Hydroxyacyl-CoA => trans-2,3-Dehydroacyl-CoA. (3S)-3-Hydroxyacyl-CoA <=> trans-2,3-Dehydroacyl-CoA + H2O (R02685, EC 4.2.1.17). Catalysed by enoyl-CoA hydratase: Echs1; enoyl-CoA hydratase / long-chain 3-hydroxyacyl-CoA dehydrogenase: Mtpalpha.
4. trans-2,3-Dehydroacyl-CoA => Acyl-CoA. Acyl-CoA + NADP+ <=> trans-2,3-Dehydroacyl-CoA + NADPH + H+ (R07162, EC 1.3.1.38). Catalysed by mitochondrial enoyl-[acyl-carrier protein] reductase / trans-2-enoyl-CoA reductase: 113820483.
5. From the substrate of step 1: Butanoyl-CoA + Acetyl-CoA <=> 3-Oxohexanoyl-CoA. Reaction R01177 (Acat2, Acat1), as in step 24 of module M00087.
6. 3-Oxohexanoyl-CoA <=> (S)-Hydroxyhexanoyl-CoA. Reaction R04748 (113810046, Mtpalpha), as in step 23 of module M00087.
7. (S)-Hydroxyhexanoyl-CoA <=> trans-Hex-2-enoyl-CoA. Reaction R04749 (Echs1, Mtpalpha), as in step 22 of module M00087.
8. trans-Hex-2-enoyl-CoA => Hexanoyl-CoA. trans-Hex-2-enoyl-CoA + NADPH + H+ <=> Hexanoyl-CoA + NADP+ (R06985, EC 1.3.1.38). Catalysed by mitochondrial enoyl-[acyl-carrier protein] reductase / trans-2-enoyl-CoA reductase: 113820483.
9. Hexanoyl-CoA + Acetyl-CoA <=> 3-Oxooctanoyl-CoA. Reaction R04747. No gene is listed for this step.
10. 3-Oxooctanoyl-CoA <=> (S)-3-Hydroxyoctanoyl-CoA. Reaction R04745 (113810046, Mtpalpha), as in step 19 of module M00087.
11. (S)-3-Hydroxyoctanoyl-CoA <=> trans-Oct-2-enoyl-CoA. Reaction R04746 (Echs1, Mtpalpha), as in step 18 of module M00087.
12. trans-Oct-2-enoyl-CoA => Octanoyl-CoA. Octanoyl-CoA + NADP+ <=> trans-Oct-2-enoyl-CoA + NADPH + H+ (R03776, EC 1.3.1.38). Catalysed by mitochondrial enoyl-[acyl-carrier protein] reductase / trans-2-enoyl-CoA reductase: 113820483.
13. Octanoyl-CoA + Acetyl-CoA <=> 3-Oxodecanoyl-CoA. Reaction R03778. No gene is listed for this step.
14. 3-Oxodecanoyl-CoA <=> (S)-Hydroxydecanoyl-CoA. Reaction R04743 (113810046, Mtpalpha), as in step 15 of module M00087.
15. (S)-Hydroxydecanoyl-CoA <=> trans-Dec-2-enoyl-CoA. Reaction R04744 (Echs1, Mtpalpha), as in step 14 of module M00087.
16. trans-Dec-2-enoyl-CoA => Decanoyl-CoA. Decanoyl-CoA + NADP+ <=> trans-Dec-2-enoyl-CoA + NADPH + H+ (R04753, EC 1.3.1.38). Catalysed by mitochondrial enoyl-[acyl-carrier protein] reductase / trans-2-enoyl-CoA reductase: 113820483.
17. Decanoyl-CoA + Acetyl-CoA <=> 3-Oxododecanoyl-CoA. Reaction R04742. No gene is listed for this step.
18. 3-Oxododecanoyl-CoA <=> (S)-3-Hydroxydodecanoyl-CoA. Reaction R04741 (113810046, Mtpalpha), as in step 11 of module M00087.
19. (S)-3-Hydroxydodecanoyl-CoA <=> 2-trans-Dodecenoyl-CoA. Reaction R04170 (Echs1, Mtpalpha), as in step 10 of module M00087.
20. 2-trans-Dodecenoyl-CoA => Lauroyl-CoA. Lauroyl-CoA + NADP+ <=> 2-trans-Dodecenoyl-CoA + NADPH + H+ (R03856, EC 1.3.1.38). Catalysed by mitochondrial enoyl-[acyl-carrier protein] reductase / trans-2-enoyl-CoA reductase: 113820483.
21. Lauroyl-CoA + Acetyl-CoA <=> 3-Oxotetradecanoyl-CoA. Reaction R03858. No gene is listed for this step.
22. 3-Oxotetradecanoyl-CoA <=> (S)-3-Hydroxytetradecanoyl-CoA. Reaction R04739 (113810046, Mtpalpha), as in step 7 of module M00087.
23. (S)-3-Hydroxytetradecanoyl-CoA <=> trans-Tetradec-2-enoyl-CoA. Reaction R04740 (Echs1, Mtpalpha), as in step 6 of module M00087.
24. trans-Tetradec-2-enoyl-CoA => Tetradecanoyl-CoA. Tetradecanoyl-CoA + NADP+ <=> trans-Tetradec-2-enoyl-CoA + NADPH + H+ (R03989, EC 1.3.1.38). Catalysed by mitochondrial enoyl-[acyl-carrier protein] reductase / trans-2-enoyl-CoA reductase: 113820483.
25. Tetradecanoyl-CoA + Acetyl-CoA <=> 3-Oxopalmitoyl-CoA. Reaction R03991. No gene is listed for this step.
26. 3-Oxopalmitoyl-CoA <=> (S)-3-Hydroxyhexadecanoyl-CoA. Reaction R04737 (113810046, Mtpalpha), as in step 3 of module M00087.
27. (S)-3-Hydroxyhexadecanoyl-CoA <=> trans-Hexadec-2-enoyl-CoA. Reaction R04738 (Echs1, Mtpalpha), as in step 2 of module M00087.
28. trans-Hexadec-2-enoyl-CoA => Palmitoyl-CoA. Palmitoyl-CoA + NADP+ <=> trans-Hexadec-2-enoyl-CoA + NADPH + H+ (R01278, EC 1.3.1.38). Catalysed by mitochondrial enoyl-[acyl-carrier protein] reductase / trans-2-enoyl-CoA reductase: 113820483.

Further reactions:
* Hexadecanoic acid => Palmitoyl-CoA. ATP + Hexadecanoic acid + CoA <=> AMP + Palmitoyl-CoA + Diphosphate (R01280, EC 6.2.1.3). Catalysed by long-chain-fatty-acid---CoA ligase: 113809380, 113810702, 113810703, 113823871, Acsl (113827572); long-chain-fatty-acid---CoA ligase: bgm (113800965), 113814208.
* Hexadecanoyl-[acp] => Hexadecanoic acid. Hexadecanoyl-[acp] + H2O <=> Acyl-carrier protein + Hexadecanoic acid (R01706, EC 2.3.1.85). Catalysed by fatty acid synthase, animal type: 113815940.
* Hexadecanoyl-[acp] => 3-Oxostearoyl-[acp]. Hexadecanoyl-[acp] + Malonyl-[acyl-carrier protein] <=> 3-Oxostearoyl-[acp] + Acyl-carrier protein + CO2 (R07762, EC 2.3.1.179, 2.3.1.199). Catalysed by 3-oxoacyl-[acyl-carrier-protein] synthase II: 113807128; elongation of very long chain fatty acids protein 6: Baldspot (113816547).
* Palmitoyl-CoA => Hexadecanoic acid. Palmitoyl-CoA + H2O <=> CoA + Hexadecanoic acid (R01274, EC 3.1.2.22). Catalysed by palmitoyl-protein thioesterase: Ppt2 (113807277), Ppt1 (113813421).
* Palmitoyl-CoA => 3-Oxostearoyl-CoA. Malonyl-CoA + Palmitoyl-CoA <=> 3-Oxostearoyl-CoA + CoA + CO2 (R07758, EC 2.3.1.199). Catalysed by elongation of very long chain fatty acids protein 6: Baldspot.
* 3-Oxostearoyl-CoA => 3-Hydroxyoctadecanoyl-CoA. 3-Oxostearoyl-CoA + NADPH + H+ <=> 3-Hydroxyoctadecanoyl-CoA + NADP+ (R07759, EC 1.1.1.330). Catalysed by 17beta-estradiol 17-dehydrogenase / very-long-chain 3-oxoacyl-CoA reductase: spidey (113818824).
* 3-Hydroxyoctadecanoyl-CoA => (2E)-Octadecenoyl-CoA. 3-Hydroxyoctadecanoyl-CoA <=> (2E)-Octadecenoyl-CoA + H2O (R07760, EC 4.2.1.134). Catalysed by very-long-chain (3R)-3-hydroxyacyl-CoA dehydratase: Hacd2 (113800269), Hacd1 (138865486).
* (2E)-Octadecenoyl-CoA => Stearoyl-CoA. (2E)-Octadecenoyl-CoA + NADPH + H+ <=> Stearoyl-CoA + NADP+ (R07761, EC 1.3.1.93). Catalysed by very-long-chain enoyl-CoA reductase: Sc2 (113827755).
* Links Stearoyl-CoA and Oleoyl-CoA. Stearoyl-CoA + 2 Ferrocytochrome b5 + Oxygen + 2 H+ <=> Oleoyl-CoA + 2 Ferricytochrome b5 + 2 H2O (R02222, EC 1.14.19.1). Catalysed by stearoyl-CoA desaturase (Delta-9 desaturase): 113822166.
* L-Palmitoylcarnitine => Palmitoyl-CoA. Palmitoyl-CoA + L-Carnitine <=> CoA + L-Palmitoylcarnitine (R01923, EC 2.3.1.21). Catalysed by carnitine O-palmitoyltransferase 1, liver isoform: whd (113821199); carnitine O-palmitoyltransferase 2: CPT2 (113812201).
* Malonate => Malonyl-CoA. ATP + Malonate + CoA <=> AMP + Diphosphate + Malonyl-CoA (R12300, EC 6.2.1.76, 6.2.1.-). Catalysed by malonyl-CoA/methylmalonyl-CoA synthetase: Acsf3 (113810650).

Other genes on the map:
* 113828953: very long chain fatty acid elongase 4-like isoform X1 [K10249; EC 2.3.1.199]
* 113808880: very long chain fatty acid elongase 7 [K10250; EC 2.3.1.199]
* 113802141: (3R)-3-hydroxyacyl-CoA dehydrogenase [K13370; EC 1.1.1.62, 1.1.1.239]
* 113823303: (3R)-3-hydroxyacyl-CoA dehydrogenase [K13370; EC 1.1.1.62, 1.1.1.239]
* 113823305: (3R)-3-hydroxyacyl-CoA dehydrogenase [K13370; EC 1.1.1.62, 1.1.1.239]
* 113823306: (3R)-3-hydroxyacyl-CoA dehydrogenase [K13370; EC 1.1.1.62, 1.1.1.239]
* 113823307: (3R)-3-hydroxyacyl-CoA dehydrogenase [K13370; EC 1.1.1.62, 1.1.1.239]

Modules complete in this genome:
* beta-Oxidation, acyl-CoA synthesis (M00086)
* Fatty acid elongation in endoplasmic reticulum (M00415)
* Fatty acid biosynthesis, initiation (M00082)
* Fatty acid biosynthesis, elongation (M00083)
* beta-Oxidation, peroxisome, VLCFA (M00861)
